A KEGG organism pathway
Organism: Bradyrhizobium roseum (Prokaryotes > Bacteria > Alphaproteobacteria > Bradyrhizobium)
The steps and any description are KEGG's general ones. This genome's genes are matched to them by orthology.
Only part of this genome's gene assignments is listed here. (part 2 of 8)

## Reaction sequence 8
(8) L-Histidinol phosphate <=> L-Histidinol. L-Histidinol phosphate + H2O <=> L-Histidinol + Orthophosphate (R03013, EC 3.1.3.15). Catalysed by histidinol-phosphatase: hisN (QUH67_30715).
(9) L-Histidinol <=> L-Histidinal. L-Histidinol + NAD+ <=> L-Histidinal + NADH + H+ (R03012, EC 1.1.1.23). Catalysed by histidinol dehydrogenase: hisD (QUH67_03945).
(10) L-Histidinal <=> L-Histidine. L-Histidinal + H2O + NAD+ <=> L-Histidine + NADH + H+ (R01163, EC 1.1.1.23). Catalysed by histidinol dehydrogenase: hisD.

## Reaction sequence 9
(1) L-Aspartate <=> 4-Phospho-L-aspartate. ATP + L-Aspartate <=> ADP + 4-Phospho-L-aspartate (R00480, EC 2.7.2.4). Catalysed by aspartate kinase: QUH67_03065.
(2) 4-Phospho-L-aspartate <=> L-Aspartate 4-semialdehyde. L-Aspartate 4-semialdehyde + Orthophosphate + NADP+ <=> 4-Phospho-L-aspartate + NADPH + H+ (R02291, EC 1.2.1.11). Catalysed by aspartate-semialdehyde dehydrogenase: QUH67_01705, QUH67_17390.
(3) L-Aspartate 4-semialdehyde <=> (2S,4S)-4-Hydroxy-2,3,4,5-tetrahydrodipicolinate. L-Aspartate 4-semialdehyde + Pyruvate <=> (2S,4S)-4-Hydroxy-2,3,4,5-tetrahydrodipicolinate + H2O (R10147, EC 4.3.3.7). Catalysed by 4-hydroxy-tetrahydrodipicolinate synthase: dapA (QUH67_05995), QUH67_06885, QUH67_07040, QUH67_14380, dapA (QUH67_15335), QUH67_15735.
(4) (2S,4S)-4-Hydroxy-2,3,4,5-tetrahydrodipicolinate <=> 2,3,4,5-Tetrahydrodipicolinate. 2,3,4,5-Tetrahydrodipicolinate + NAD+ + H2O <=> (2S,4S)-4-Hydroxy-2,3,4,5-tetrahydrodipicolinate + NADH + H+ (R04198, EC 1.17.1.8). Catalysed by 4-hydroxy-tetrahydrodipicolinate reductase: dapB (QUH67_00770). Alternatively: 2,3,4,5-Tetrahydrodipicolinate + NADP+ + H2O <=> (2S,4S)-4-Hydroxy-2,3,4,5-tetrahydrodipicolinate + NADPH + H+ (R04199, EC 1.17.1.8). Catalysed by 4-hydroxy-tetrahydrodipicolinate reductase: dapB.
(5) 2,3,4,5-Tetrahydrodipicolinate <=> N-Succinyl-2-L-amino-6-oxoheptanedioate. Succinyl-CoA + 2,3,4,5-Tetrahydrodipicolinate + H2O <=> CoA + N-Succinyl-2-L-amino-6-oxoheptanedioate (R04365, EC 2.3.1.117). Catalysed by 2,3,4,5-tetrahydropyridine-2,6-dicarboxylate N-succinyltransferase: dapD (QUH67_32485).
(6) N-Succinyl-2-L-amino-6-oxoheptanedioate <=> N-Succinyl-LL-2,6-diaminoheptanedioate. N-Succinyl-LL-2,6-diaminoheptanedioate + 2-Oxoglutarate <=> N-Succinyl-2-L-amino-6-oxoheptanedioate + L-Glutamate (R04475, EC 2.6.1.17). Catalysed by acetylornithine/N-succinyldiaminopimelate aminotransferase: QUH67_17670, QUH67_33560; N-succinyldiaminopimelate aminotransferase: QUH67_21860.
(7) N-Succinyl-LL-2,6-diaminoheptanedioate <=> LL-2,6-Diaminoheptanedioate. N-Succinyl-LL-2,6-diaminoheptanedioate + H2O <=> Succinate + LL-2,6-Diaminoheptanedioate (R02734, EC 3.5.1.18). Catalysed by succinyl-diaminopimelate desuccinylase: dapE (QUH67_32490).
(8) LL-2,6-Diaminoheptanedioate <=> meso-2,6-Diaminoheptanedioate (R02735, EC 5.1.1.7). Catalysed by diaminopimelate epimerase: dapF (QUH67_01830).
(9) meso-2,6-Diaminoheptanedioate <=> L-Lysine. meso-2,6-Diaminoheptanedioate <=> L-Lysine + CO2 (R00451, EC 4.1.1.20). Catalysed by diaminopimelate decarboxylase: QUH67_22285, lysA (QUH67_31455).

## Reaction sequence 10
(1) Cob(II)yrinate a,c diamide <=> Adenosyl cobyrinate a,c diamide. 2 ATP + 2 Cob(II)yrinate a,c diamide + [Reduced NADPH---hemoprotein reductase] <=> 2 Triphosphate + 2 Adenosyl cobyrinate a,c diamide + [Oxidized NADPH---hemoprotein reductase] (R12184, EC 2.5.1.17). Catalysed by cob(I)alamin adenosyltransferase: QUH67_31495; cob(I)alamin adenosyltransferase: cobO (QUH67_09150).
(2) Adenosyl cobyrinate a,c diamide <=> Adenosyl cobyrinate hexaamide. Adenosyl cobyrinate a,c diamide + 4 L-Glutamine + 4 ATP + 4 H2O <=> Adenosyl cobyrinate hexaamide + 4 L-Glutamate + 4 Orthophosphate + 4 ADP (R05225, EC 6.3.5.10). Catalysed by adenosylcobyric acid synthase: QUH67_09155.
(3) Adenosyl cobyrinate hexaamide <=> Adenosyl cobinamide. ATP + Adenosyl cobyrinate hexaamide + (R)-1-Aminopropan-2-ol <=> ADP + Orthophosphate + Adenosyl cobinamide (R07302, EC 6.3.1.10). Catalysed by cobalamin biosynthesis protein CobC: cobD (QUH67_09165); adenosylcobinamide-phosphate synthase: cbiB (QUH67_09170).
(4) Adenosyl cobinamide <=> Adenosyl cobinamide phosphate. Adenosyl cobinamide + ATP <=> Adenosyl cobinamide phosphate + ADP (R05221, EC 2.7.1.156). Catalysed by adenosylcobinamide kinase / adenosylcobinamide-phosphate guanylyltransferase: cobU (QUH67_09185). Alternatively: Adenosyl cobinamide + GTP <=> Adenosyl cobinamide phosphate + GDP (R06558, EC 2.7.1.156). Catalysed by adenosylcobinamide kinase / adenosylcobinamide-phosphate guanylyltransferase: cobU.
* Alternative to steps 3-4: Adenosyl cobyrinate hexaamide <=> Adenosyl cobinamide phosphate. Adenosyl cobyrinate hexaamide + D-1-Aminopropan-2-ol O-phosphate + ATP <=> Adenosyl cobinamide phosphate + ADP + Orthophosphate (R06529, EC 6.3.1.10). Catalysed by cobalamin biosynthesis protein CobC: cobD; adenosylcobinamide-phosphate synthase: cbiB.
(5) Adenosyl cobinamide phosphate <=> Adenosine-GDP-cobinamide. Adenosyl cobinamide phosphate + GTP <=> Adenosine-GDP-cobinamide + Diphosphate (R05222, EC 2.7.7.62). Catalysed by adenosylcobinamide kinase / adenosylcobinamide-phosphate guanylyltransferase: cobU.
(6) New starting compound: Dimethylbenzimidazole <=> N1-(5-Phospho-alpha-D-ribosyl)-5,6-dimethylbenzimidazole. Nicotinate D-ribonucleotide + Dimethylbenzimidazole <=> Nicotinate + N1-(5-Phospho-alpha-D-ribosyl)-5,6-dimethylbenzimidazole + H+ (R04148, EC 2.4.2.21). Catalysed by nicotinate-nucleotide--dimethylbenzimidazole phosphoribosyltransferase: cobT (QUH67_05435).
(7) N1-(5-Phospho-alpha-D-ribosyl)-5,6-dimethylbenzimidazole <=> alpha-Ribazole. N1-(5-Phospho-alpha-D-ribosyl)-5,6-dimethylbenzimidazole + H2O <=> alpha-Ribazole + Orthophosphate (R04594, EC 3.1.3.73). Catalysed by alpha-ribazole phosphatase: QUH67_05445, QUH67_13815.
(8) Adenosine-GDP-cobinamide + alpha-Ribazole <=> Cobamide coenzyme. Cobamide coenzyme + GMP <=> Adenosine-GDP-cobinamide + alpha-Ribazole (R05223, EC 2.7.8.26). Catalysed by adenosylcobinamide-GDP ribazoletransferase: cobS (QUH67_05440).

## Reaction sequence 11
(1) Oxaloacetate <=> Phosphoenolpyruvate. ATP + Oxaloacetate <=> ADP + Phosphoenolpyruvate + CO2 (R00341, EC 4.1.1.49). Catalysed by phosphoenolpyruvate carboxykinase (ATP): QUH67_32695.
(2) Phosphoenolpyruvate <=> 2-Phospho-D-glycerate. 2-Phospho-D-glycerate <=> Phosphoenolpyruvate + H2O (R00658, EC 4.2.1.11). Catalysed by enolase 1/2/3: eno (QUH67_16955).
(3) 2-Phospho-D-glycerate <=> 3-Phospho-D-glycerate (R01518, EC 5.4.2.12). Catalysed by 2,3-bisphosphoglycerate-independent phosphoglycerate mutase: gpmI (QUH67_00765).
(4) 3-Phospho-D-glycerate <=> 3-Phospho-D-glyceroyl phosphate. ATP + 3-Phospho-D-glycerate <=> ADP + 3-Phospho-D-glyceroyl phosphate (R01512, EC 2.7.2.3). Catalysed by phosphoglycerate kinase: QUH67_05250.
(5) 3-Phospho-D-glyceroyl phosphate <=> D-Glyceraldehyde 3-phosphate. D-Glyceraldehyde 3-phosphate + Orthophosphate + NAD+ <=> 3-Phospho-D-glyceroyl phosphate + NADH + H+ (R01061, EC 1.2.1.12). Catalysed by glyceraldehyde 3-phosphate dehydrogenase (phosphorylating): gap (QUH67_05255).
(6) D-Glyceraldehyde 3-phosphate <=> Glycerone phosphate (R01015, EC 5.3.1.1). Catalysed by triosephosphate isomerase (TIM): tpiA (QUH67_16890).
(7) Glycerone phosphate + D-Glyceraldehyde 3-phosphate <=> D-Fructose 1,6-bisphosphate. D-Fructose 1,6-bisphosphate <=> Glycerone phosphate + D-Glyceraldehyde 3-phosphate (R01068, EC 4.1.2.13). Catalysed by fructose-bisphosphate aldolase, class I: QUH67_05240; fructose-bisphosphate aldolase, class II: fba (QUH67_05245), fba (QUH67_10020).
(8) D-Fructose 1,6-bisphosphate <=> D-Fructose 6-phosphate. D-Fructose 1,6-bisphosphate + H2O <=> D-Fructose 6-phosphate + Orthophosphate (R00762, EC 3.1.3.11). Catalysed by fructose-1,6-bisphosphatase I: QUH67_10005; fructose-1,6-bisphosphatase II / sedoheptulose-1,7-bisphosphatase: glpX (QUH67_18915).

## Reaction sequence 12
(1) L-Aspartate <=> Iminoaspartate. L-Aspartate + Oxygen <=> Iminoaspartate + Hydrogen peroxide (R00481, EC 1.4.3.16). Catalysed by L-aspartate oxidase: QUH67_15835. Alternatively: L-Aspartate + NAD+ <=> Iminoaspartate + NADH + H+ (R07410, EC 1.4.1.21). Catalysed by aspartate dehydrogenase: QUH67_33085. Alternatively: L-Aspartate + NADP+ <=> Iminoaspartate + NADPH + H+ (R07407, EC 1.4.1.21). Catalysed by aspartate dehydrogenase: QUH67_33085.
(2) Iminoaspartate <=> Quinolinate. Quinolinate + 2 H2O + Orthophosphate <=> Iminoaspartate + Glycerone phosphate (R04292, EC 2.5.1.72). Catalysed by quinolinate synthase: nadA (QUH67_15840).
(3) Quinolinate <=> Nicotinate D-ribonucleotide. Nicotinate D-ribonucleotide + Diphosphate + CO2 <=> Quinolinate + 5-Phospho-alpha-D-ribose 1-diphosphate (R03348, EC 2.4.2.19). Catalysed by nicotinate-nucleotide pyrophosphorylase (carboxylating): nadC (QUH67_15830).
(4) Nicotinate D-ribonucleotide <=> Deamino-NAD+. ATP + Nicotinate D-ribonucleotide <=> Diphosphate + Deamino-NAD+ (R03005, EC 2.7.7.18). Catalysed by nicotinate-nucleotide adenylyltransferase: QUH67_02075.
(5) Deamino-NAD+ <=> NAD+. ATP + Deamino-NAD+ + Ammonia <=> AMP + Diphosphate + NAD+ (R00189, EC 6.3.1.5). Catalysed by NAD+ synthase: QUH67_21975.

## Reaction sequence 13
(1) D-Fructose 6-phosphate <=> D-Glucosamine 6-phosphate. L-Glutamine + D-Fructose 6-phosphate <=> L-Glutamate + D-Glucosamine 6-phosphate (R00768, EC 2.6.1.16). Catalysed by glutamine---fructose-6-phosphate transaminase (isomerizing): glmS (QUH67_17570).
(2) D-Glucosamine 6-phosphate <=> alpha-D-Glucosamine 1-phosphate. alpha-D-Glucosamine 1-phosphate <=> D-Glucosamine 6-phosphate (R02060, EC 5.4.2.10). Catalysed by phosphoglucosamine mutase: glmM (QUH67_29565).
(3) alpha-D-Glucosamine 1-phosphate <=> N-Acetyl-alpha-D-glucosamine 1-phosphate. Acetyl-CoA + alpha-D-Glucosamine 1-phosphate <=> CoA + N-Acetyl-alpha-D-glucosamine 1-phosphate (R05332, EC 2.3.1.157). Catalysed by bifunctional UDP-N-acetylglucosamine pyrophosphorylase / glucosamine-1-phosphate N-acetyltransferase: glmU (QUH67_17545).
(4) N-Acetyl-alpha-D-glucosamine 1-phosphate <=> UDP-N-acetyl-alpha-D-glucosamine. UTP + N-Acetyl-alpha-D-glucosamine 1-phosphate <=> Diphosphate + UDP-N-acetyl-alpha-D-glucosamine (R00416, EC 2.7.7.23). Catalysed by bifunctional UDP-N-acetylglucosamine pyrophosphorylase / glucosamine-1-phosphate N-acetyltransferase: glmU.
(5) UDP-N-acetyl-alpha-D-glucosamine <=> UDP-N-acetyl-3-(1-carboxyvinyl)-D-glucosamine. Phosphoenolpyruvate + UDP-N-acetyl-alpha-D-glucosamine <=> UDP-N-acetyl-3-(1-carboxyvinyl)-D-glucosamine + Orthophosphate (R00660, EC 2.5.1.7). Catalysed by UDP-N-acetylglucosamine 1-carboxyvinyltransferase: murA (QUH67_00035), murA (QUH67_03935).
(6) UDP-N-acetyl-3-(1-carboxyvinyl)-D-glucosamine <=> UDP-N-acetylmuramate. UDP-N-acetylmuramate + NAD+ <=> UDP-N-acetyl-3-(1-carboxyvinyl)-D-glucosamine + NADH + H+ (R03191, EC 1.3.1.98). Catalysed by UDP-N-acetylmuramate dehydrogenase: murB (QUH67_28270). Alternatively: UDP-N-acetylmuramate + NADP+ <=> UDP-N-acetyl-3-(1-carboxyvinyl)-D-glucosamine + NADPH + H+ (R03192, EC 1.3.1.98). Catalysed by UDP-N-acetylmuramate dehydrogenase: murB.

## Reaction sequence 14 (genes listed for only part of it)
(1) GTP <=> Formamidopyrimidine nucleoside triphosphate. GTP + H2O <=> Formamidopyrimidine nucleoside triphosphate (R00428, EC 3.5.4.16). Catalysed by GTP cyclohydrolase IA: folE (QUH67_23645).
(2) Formamidopyrimidine nucleoside triphosphate <=> 2,5-Diaminopyrimidine nucleoside triphosphate. Formamidopyrimidine nucleoside triphosphate + H2O <=> 2,5-Diaminopyrimidine nucleoside triphosphate + Formate (R05046, EC 3.5.4.16). Catalysed by GTP cyclohydrolase IA: folE.
(3) 2,5-Diaminopyrimidine nucleoside triphosphate <=> 2,5-Diamino-6-(5'-triphosphoryl-3',4'-trihydroxy-2'-oxopentyl)-amino-4-oxopyrimidine (R05048, EC 3.5.4.16). Catalysed by GTP cyclohydrolase IA: folE.
(4) 2,5-Diamino-6-(5'-triphosphoryl-3',4'-trihydroxy-2'-oxopentyl)-amino-4-oxopyrimidine <=> 7,8-Dihydroneopterin 3'-triphosphate. 7,8-Dihydroneopterin 3'-triphosphate + H2O <=> 2,5-Diamino-6-(5'-triphosphoryl-3',4'-trihydroxy-2'-oxopentyl)-amino-4-oxopyrimidine (R04639, EC 3.5.4.16). Catalysed by GTP cyclohydrolase IA: folE.
(5) 7,8-Dihydroneopterin 3'-triphosphate <=> 6-Carboxy-5,6,7,8-tetrahydropterin. Reaction R09959.
(6) 6-Carboxy-5,6,7,8-tetrahydropterin <=> 7-Carboxy-7-carbaguanine. 6-Carboxy-5,6,7,8-tetrahydropterin <=> 7-Carboxy-7-carbaguanine + Ammonia (R10002, EC 4.3.99.3). Catalysed by 7-carboxy-7-deazaguanine synthase: queE (QUH67_08650).
(7) 7-Carboxy-7-carbaguanine <=> 7-Cyano-7-carbaguanine. 2 ATP + Ammonia + 7-Carboxy-7-carbaguanine <=> 2 AMP + 2 Diphosphate + 7-Cyano-7-carbaguanine (R09978, EC 6.3.4.20). Catalysed by 7-cyano-7-deazaguanine synthase: queC (QUH67_18175).
(8) 7-Cyano-7-carbaguanine <=> 7-Aminomethyl-7-carbaguanine. 7-Aminomethyl-7-carbaguanine + 2 NADP+ <=> 7-Cyano-7-carbaguanine + 2 NADPH + 2 H+ (R07605, EC 1.7.1.13). Catalysed by 7-cyano-7-deazaguanine reductase: queF (QUH67_16950).

## Reaction sequence 15
(1) L-Glutamate <=> N-Acetyl-L-glutamate. Acetyl-CoA + L-Glutamate <=> CoA + N-Acetyl-L-glutamate (R00259, EC 2.3.1.1). Catalysed by glutamate N-acetyltransferase / amino-acid N-acetyltransferase: argJ (QUH67_03120).
(2) N-Acetyl-L-glutamate <=> N-Acetyl-L-glutamate 5-phosphate. ATP + N-Acetyl-L-glutamate <=> ADP + N-Acetyl-L-glutamate 5-phosphate (R02649, EC 2.7.2.8). Catalysed by acetylglutamate kinase: argB (QUH67_32470).
(3) N-Acetyl-L-glutamate 5-phosphate <=> N-Acetyl-L-glutamate 5-semialdehyde. N-Acetyl-L-glutamate 5-semialdehyde + Orthophosphate + NADP+ <=> N-Acetyl-L-glutamate 5-phosphate + NADPH + H+ (R03443, EC 1.2.1.38). Catalysed by N-acetyl-gamma-glutamyl-phosphate reductase: argC (QUH67_18960), argC (QUH67_18965).
(4) N-Acetyl-L-glutamate 5-semialdehyde <=> N-Acetylornithine. N-Acetylornithine + 2-Oxoglutarate <=> N-Acetyl-L-glutamate 5-semialdehyde + L-Glutamate (R02283, EC 2.6.1.11). Catalysed by acetylornithine/N-succinyldiaminopimelate aminotransferase: QUH67_17670, QUH67_33560.
(5) N-Acetylornithine <=> L-Ornithine. N-Acetylornithine + H2O <=> Acetate + L-Ornithine (R00669, EC 3.5.1.16). Catalysed by acetylornithine deacetylase: QUH67_22000. Alternatively: N-Acetylornithine + L-Glutamate <=> L-Ornithine + N-Acetyl-L-glutamate (R02282, EC 2.3.1.35). Catalysed by glutamate N-acetyltransferase / amino-acid N-acetyltransferase: argJ.

## Reaction sequence 16
(1) Acetyl-CoA + Oxaloacetate <=> Citrate. Reaction R00351 (QUH67_03225, QUH67_03230, gltA), as in step 1 of reaction sequence 3.
(2) Citrate <=> cis-Aconitate. Reaction R01325 (acnA), as in step 2 of reaction sequence 3.
(3) cis-Aconitate <=> Isocitrate. Reaction R01900 (acnA), as in step 2 of reaction sequence 3.
(4) Isocitrate <=> Glyoxylate. Isocitrate <=> Succinate + Glyoxylate (R00479, EC 4.1.3.1). Catalysed by isocitrate/methylisocitrate lyase: QUH67_08525.
(5) Acetyl-CoA + Glyoxylate <=> (S)-Malate. (S)-Malate + CoA <=> Acetyl-CoA + H2O + Glyoxylate (R00472, EC 2.3.3.9). Catalysed by malate synthase: QUH67_04985.
(6) (S)-Malate <=> Oxaloacetate. Reaction R00342 (mdh), as in step 10 of reaction sequence 3.

## Reaction sequence 17
(1) L-Aspartate <=> 4-Phospho-L-aspartate. Reaction R00480 (QUH67_03065), as in step 1 of reaction sequence 9.
(2) 4-Phospho-L-aspartate <=> L-Aspartate 4-semialdehyde. Reaction R02291 (QUH67_01705, QUH67_17390), as in step 2 of reaction sequence 9.
(3) L-Aspartate 4-semialdehyde <=> L-Homoserine. L-Homoserine + NAD+ <=> L-Aspartate 4-semialdehyde + NADH + H+ (R01773, EC 1.1.1.3). Catalysed by homoserine dehydrogenase: QUH67_18920. Alternatively: L-Homoserine + NADP+ <=> L-Aspartate 4-semialdehyde + NADPH + H+ (R01775, EC 1.1.1.3). Catalysed by homoserine dehydrogenase: QUH67_18920.
(4) L-Homoserine <=> O-Phospho-L-homoserine. ATP + L-Homoserine <=> ADP + O-Phospho-L-homoserine (R01771, EC 2.7.1.39). Catalysed by homoserine kinase type II: QUH67_31880.
(5) O-Phospho-L-homoserine <=> L-Threonine. O-Phospho-L-homoserine + H2O <=> L-Threonine + Orthophosphate (R01466, EC 4.2.3.1). Catalysed by threonine synthase: thrC (QUH67_03555), QUH67_17000.

## Reaction sequence 18 (genes listed for only part of it)
(1) Geranylgeranyl diphosphate <=> Prephytoene diphosphate. 2 Geranylgeranyl diphosphate <=> Diphosphate + Prephytoene diphosphate (R02065, EC 2.5.1.32). Catalysed by 15-cis-phytoene synthase: QUH67_09795.
(2) Prephytoene diphosphate <=> 15-cis-Phytoene. Prephytoene diphosphate <=> Diphosphate + 15-cis-Phytoene (R04218, EC 2.5.1.32). Catalysed by 15-cis-phytoene synthase: QUH67_09795.
(3) 15-cis-Phytoene <=> 15,9'-dicis-Phytofluene. Reaction R09653.
(4) 15,9'-dicis-Phytofluene <=> 9,15,9'-tricis-zeta-Carotene. Reaction R09654.
(5) 9,15,9'-tricis-zeta-Carotene <=> 9,9'-dicis-zeta-Carotene. Reaction R09655.
(6) 9,9'-dicis-zeta-Carotene <=> 7,9,9'-tricis-Neurosporene. Reaction R09656.
(7) 7,9,9'-tricis-Neurosporene <=> 7,9,7',9'-tetracis-Lycopene. Reaction R09658.
(8) 7,9,7',9'-tetracis-Lycopene <=> Lycopene. Reaction R07512.
(9) From the product of step 2: 15-cis-Phytoene <=> all-trans-Phytofluene. 15-cis-Phytoene + Acceptor <=> all-trans-Phytofluene + Reduced acceptor (R09692, EC 1.3.99.28, 1.3.99.29, 1.3.99.31). Catalysed by phytoene desaturase: QUH67_09790.
(10) all-trans-Phytofluene <=> all-trans-zeta-Carotene. all-trans-Phytofluene + Acceptor <=> all-trans-zeta-Carotene + Reduced acceptor (R04787, EC 1.3.99.28, 1.3.99.29, 1.3.99.31). Catalysed by phytoene desaturase: QUH67_09790.
(11) all-trans-zeta-Carotene <=> all-trans-Neurosporene. all-trans-zeta-Carotene + Reduced acceptor + Oxygen <=> all-trans-Neurosporene + 2 H2O + Acceptor (R04798, EC 1.3.99.26, 1.3.99.28, 1.3.99.31). Catalysed by phytoene desaturase: QUH67_09790.
(12) all-trans-Neurosporene <=> Lycopene. all-trans-Neurosporene + Reduced acceptor + Oxygen <=> Lycopene + Acceptor + 2 H2O (R04800, EC 1.3.99.26, 1.3.99.31). Catalysed by phytoene desaturase: QUH67_09790.

## Reaction sequence 19 (genes listed for only part of it)
(1) AMP <=> IMP. Reaction R00181.
(2) IMP <=> Inosine. IMP + H2O <=> Inosine + Orthophosphate (R01126, EC 3.1.3.5). Catalysed by 5'-nucleotidase: QUH67_09550; 5'/3'-nucleotidase: surE (QUH67_17130).
(3) From the substrate of step 1: AMP <=> Adenosine. AMP + H2O <=> Adenosine + Orthophosphate (R00183, EC 3.1.3.5). Catalysed by 5'-nucleotidase: QUH67_09550; 5'/3'-nucleotidase: surE.
(4) Adenosine <=> Inosine. Adenosine + H2O <=> Inosine + Ammonia (R01560, EC 3.5.4.4). Catalysed by purine-nucleoside/S-methyl-5'-thioadenosine phosphorylase / adenosine deaminase: pgeF (QUH67_29815).
(5) Inosine <=> Hypoxanthine. Inosine + Orthophosphate <=> Hypoxanthine + alpha-D-Ribose 1-phosphate (R01863, EC 2.4.2.1). Catalysed by purine-nucleoside/S-methyl-5'-thioadenosine phosphorylase / adenosine deaminase: pgeF.
(6) Hypoxanthine <=> Xanthine. Hypoxanthine + NAD+ + H2O <=> Xanthine + NADH + H+ (R01768, EC 1.17.1.4). Catalysed by xanthine dehydrogenase YagR molybdenum-binding subunit: QUH67_05300, QUH67_09070; xanthine dehydrogenase YagS FAD-binding subunit: QUH67_05305, QUH67_09065, QUH67_28460; xanthine dehydrogenase YagT iron-sulfur-binding subunit: QUH67_05310, QUH67_09060.
(7) Xanthine <=> Urate. Xanthine + NAD+ + H2O <=> Urate + NADH + H+ (R02103, EC 1.17.1.4). Catalysed by xanthine dehydrogenase YagR molybdenum-binding subunit: QUH67_05300, QUH67_09070; xanthine dehydrogenase YagS FAD-binding subunit: QUH67_05305, QUH67_09065, QUH67_28460; xanthine dehydrogenase YagT iron-sulfur-binding subunit: QUH67_05310, QUH67_09060.

## Reaction sequence 20
(1) IMP <=> Xanthosine 5'-phosphate. IMP + NAD+ + H2O <=> Xanthosine 5'-phosphate + NADH + H+ (R01130, EC 1.1.1.205). Catalysed by IMP dehydrogenase: guaB (QUH67_20615).
(2) Xanthosine 5'-phosphate <=> GMP. ATP + Xanthosine 5'-phosphate + Ammonia <=> AMP + Diphosphate + GMP (R01230, EC 6.3.5.2). Catalysed by GMP synthase (glutamine-hydrolysing): QUH67_01400, guaA (QUH67_20525). Alternatively: ATP + Xanthosine 5'-phosphate + L-Glutamine + H2O <=> AMP + Diphosphate + GMP + L-Glutamate (R01231, EC 6.3.5.2). Catalysed by GMP synthase (glutamine-hydrolysing): QUH67_01400, guaA.
(3) GMP <=> GDP. ATP + GMP <=> ADP + GDP (R00332, EC 2.7.4.8). Catalysed by guanylate kinase: gmk (QUH67_20130).
(4) GDP <=> GTP. ATP + GDP <=> ADP + GTP (R00330, EC 2.7.4.6). Catalysed by nucleoside-diphosphate kinase: ndk (QUH67_19965).

## Reaction sequence 21
(1) UMP <=> UDP. ATP + UMP <=> ADP + UDP (R00158, EC 2.7.4.22). Catalysed by uridylate kinase: pyrH (QUH67_16675).
(2) UDP <=> UTP. ATP + UDP <=> ADP + UTP (R00156, EC 2.7.4.6). Catalysed by nucleoside-diphosphate kinase: ndk.
(3) UTP <=> CTP. ATP + UTP + Ammonia <=> ADP + Orthophosphate + CTP (R00571, EC 6.3.4.2). Catalysed by CTP synthase: QUH67_16915. Alternatively: ATP + UTP + L-Glutamine + H2O <=> ADP + Orthophosphate + CTP + L-Glutamate (R00573, EC 6.3.4.2). Catalysed by CTP synthase: QUH67_16915.
(4) CTP <=> CDP. ATP + CDP <=> ADP + CTP (R00570, EC 2.7.4.6). Catalysed by nucleoside-diphosphate kinase: ndk.

## Reaction sequence 22
(1) L-Valine <=> 3-Methyl-2-oxobutanoic acid. Reaction R01214 (QUH67_29900), as in step 5 of reaction sequence 5.
(2) 3-Methyl-2-oxobutanoic acid <=> 2-Dehydropantoate. 5,10-Methylenetetrahydrofolate + 3-Methyl-2-oxobutanoic acid + H2O <=> Tetrahydrofolate + 2-Dehydropantoate (R01226, EC 2.1.2.11). Catalysed by 3-methyl-2-oxobutanoate hydroxymethyltransferase: panB (QUH67_20320).
(3) 2-Dehydropantoate <=> (R)-Pantoate. (R)-Pantoate + NADP+ <=> 2-Dehydropantoate + NADPH + H+ (R02472, EC 1.1.1.169). Catalysed by 2-dehydropantoate 2-reductase: panE (QUH67_00920), QUH67_12710, QUH67_19545, QUH67_22040, QUH67_33095, QUH67_33205.
(4) New starting compound: L-Aspartate <=> beta-Alanine. L-Aspartate <=> beta-Alanine + CO2 (R00489, EC 4.1.1.11). Catalysed by aspartate 1-decarboxylase: QUH67_22680.
(5) (R)-Pantoate + beta-Alanine <=> Pantothenate. ATP + (R)-Pantoate + beta-Alanine <=> AMP + Diphosphate + Pantothenate (R02473, EC 6.3.2.1). Catalysed by pantoate--beta-alanine ligase: panC (QUH67_14920).

## Reaction sequence 23
(1) Pantothenate <=> D-4'-Phosphopantothenate. ATP + Pantothenate <=> ADP + D-4'-Phosphopantothenate (R03018, EC 2.7.1.33). Catalysed by type I pantothenate kinase: coaA (QUH67_01240).
(2) D-4'-Phosphopantothenate <=> (R)-4'-Phosphopantothenoyl-L-cysteine. CTP + D-4'-Phosphopantothenate + L-Cysteine <=> CMP + Diphosphate + (R)-4'-Phosphopantothenoyl-L-cysteine (R04231, EC 6.3.2.5). Catalysed by phosphopantothenoylcysteine decarboxylase / phosphopantothenate---cysteine ligase: coaBC (QUH67_00395).
(3) (R)-4'-Phosphopantothenoyl-L-cysteine <=> Pantetheine 4'-phosphate. (R)-4'-Phosphopantothenoyl-L-cysteine <=> Pantetheine 4'-phosphate + CO2 (R03269, EC 4.1.1.36). Catalysed by phosphopantothenoylcysteine decarboxylase / phosphopantothenate---cysteine ligase: coaBC.
(4) Pantetheine 4'-phosphate <=> Dephospho-CoA. ATP + Pantetheine 4'-phosphate <=> Diphosphate + Dephospho-CoA (R03035, EC 2.7.7.3). Catalysed by pantetheine-phosphate adenylyltransferase: coaD (QUH67_17360).
(5) Dephospho-CoA <=> CoA. ATP + Dephospho-CoA <=> ADP + CoA (R00130, EC 2.7.1.24). Catalysed by dephospho-CoA kinase: coaE (QUH67_01155).

## Reaction sequence 24
(1) D-Fructose 6-phosphate <=> D-Mannose 6-phosphate. D-Mannose 6-phosphate <=> D-Fructose 6-phosphate (R00772, EC 5.3.1.8). Catalysed by mannose-6-phosphate isomerase: QUH67_32340; mannose-1-phosphate guanylyltransferase / mannose-6-phosphate isomerase: QUH67_25565.
(2) D-Mannose 6-phosphate <=> D-Mannose 1-phosphate (R01818, EC 5.4.2.8). Catalysed by phosphomannomutase / phosphoglucomutase: QUH67_32565.
(3) D-Mannose 1-phosphate <=> GDP-mannose. GTP + D-Mannose 1-phosphate <=> Diphosphate + GDP-mannose (R00885, EC 2.7.7.13). Catalysed by mannose-1-phosphate guanylyltransferase / mannose-6-phosphate isomerase: QUH67_25565.
(4) GDP-mannose <=> GDP-4-dehydro-6-deoxy-D-mannose. GDP-mannose <=> GDP-4-dehydro-6-deoxy-D-mannose + H2O (R00888, EC 4.2.1.47). Catalysed by GDPmannose 4,6-dehydratase: gmd (QUH67_25740), gmd (QUH67_25825).
(5) GDP-4-dehydro-6-deoxy-D-mannose <=> GDP-4-amino-4,6-dideoxy-alpha-D-mannose. GDP-4-amino-4,6-dideoxy-alpha-D-mannose + 2-Oxoglutarate <=> GDP-4-dehydro-6-deoxy-D-mannose + L-Glutamate (R10460, EC 2.6.1.102). Catalysed by perosamine synthetase: QUH67_34430.

## Reaction sequence 25
(1) L-Methionine <=> S-Adenosyl-L-methionine. Orthophosphate + Diphosphate + S-Adenosyl-L-methionine <=> ATP + L-Methionine + H2O (R00177, EC 2.5.1.6). Catalysed by S-adenosylmethionine synthetase: metK (QUH67_25665).
(2) S-Adenosyl-L-methionine <=> S-Adenosyl-L-homocysteine. S-Adenosyl-L-methionine + DNA cytosine <=> S-Adenosyl-L-homocysteine + 5-Methylcytosine in DNA (R04858, EC 2.1.1.37). Catalysed by DNA (cytosine-5)-methyltransferase 1: dcm (QUH67_03815).
(3) S-Adenosyl-L-homocysteine <=> L-Homocysteine. S-Adenosyl-L-homocysteine + H2O <=> Adenosine + L-Homocysteine (R00192, EC 3.13.2.1). Catalysed by adenosylhomocysteinase: ahcY (QUH67_25660).
(4) L-Serine + L-Homocysteine <=> L-Cystathionine. L-Serine + L-Homocysteine <=> L-Cystathionine + H2O (R01290, EC 4.2.1.22). Catalysed by cystathionine beta-synthase: QUH67_22280.

## Reaction sequence 26
(1) IMP <=> N6-(1,2-Dicarboxyethyl)-AMP. GTP + IMP + L-Aspartate <=> GDP + Orthophosphate + N6-(1,2-Dicarboxyethyl)-AMP (R01135, EC 6.3.4.4). Catalysed by adenylosuccinate synthase: QUH67_29350.
(2) N6-(1,2-Dicarboxyethyl)-AMP <=> AMP. N6-(1,2-Dicarboxyethyl)-AMP <=> Fumarate + AMP (R01083, EC 4.3.2.2). Catalysed by adenylosuccinate lyase: purB.
(3) AMP <=> ADP. ATP + AMP <=> 2 ADP (R00127, EC 2.7.4.3). Catalysed by adenylate kinase: QUH67_14080.
(4) ADP <=> ATP. ATP + NDP <=> ADP + Nucleoside triphosphate (R00331, EC 2.7.4.6). Catalysed by nucleoside-diphosphate kinase: ndk.

## Reaction sequence 27
(1) Glycine + Lipoylprotein <=> [Protein]-S8-aminomethyldihydrolipoyllysine + CO2 (R03425, EC 1.4.4.2). Catalysed by glycine cleavage system P protein (glycine dehydrogenase): gcvP (QUH67_24725).
(2) [Protein]-S8-aminomethyldihydrolipoyllysine + Tetrahydrofolate <=> Dihydrolipoylprotein + 5,10-Methylenetetrahydrofolate + Ammonia (R04125, EC 2.1.2.10). Catalysed by glycine cleavage system T protein (aminomethyltransferase): gcvT (QUH67_24715).
(3) Dihydrolipoylprotein <=> Lipoylprotein. Dihydrolipoylprotein + NAD+ <=> Lipoylprotein + NADH + H+ (R03815, EC 1.8.1.4). Catalysed by dihydrolipoyl dehydrogenase: lpdA.
(4) From the substrate of step 2: Glycine + Tetrahydrofolate <=> Ammonia + 5,10-Methylenetetrahydrofolate. Glycine + Tetrahydrofolate + NAD+ <=> 5,10-Methylenetetrahydrofolate + Ammonia + CO2 + NADH + H+ (R01221, EC 1.4.1.27). Catalysed by glycine cleavage system P protein (glycine dehydrogenase): gcvP; dihydrolipoyl dehydrogenase: lpdA; glycine cleavage system T protein (aminomethyltransferase): gcvT; glycine cleavage system H protein: gcvH (QUH67_24720).

## Reaction sequence 28
(1) Octanoyl-[acp] <=> [Lipoyl-carrier protein E2]-N6-octanoyl-L-lysine. Octanoyl-[acp] + Lipoyl-carrier protein E2 <=> [Lipoyl-carrier protein E2]-N6-octanoyl-L-lysine + Acyl-carrier protein (R12427, EC 2.3.1.181). Catalysed by lipoyl(octanoyl) transferase: lipB (QUH67_14645).
(2) [Lipoyl-carrier protein E2]-N6-octanoyl-L-lysine <=> Enzyme N6-(dihydrolipoyl)lysine. [Lipoyl-carrier protein E2]-N6-octanoyl-L-lysine + [Fe-S] cluster scaffold protein carrying a [4Fe-4S]2+ cluster + 2 S-Adenosyl-L-methionine + 2 Reduced [2Fe-2S] ferredoxin + 8 H+ <=> Enzyme N6-(dihydrolipoyl)lysine + [Fe-S] cluster scaffold protein + 2 Hydrogen sulfide + 4 Fe2+ + 2 L-Methionine + 2 5'-Deoxyadenosine + 2 Oxidized [2Fe-2S] ferredoxin (R12423, EC 2.8.1.8). Catalysed by lipoyl synthase: lipA (QUH67_18260).
(3) From the substrate of step 1: Octanoyl-[acp] <=> [Glycine cleavage system H]-N6-octanoyl-L-lysine. Octanoyl-[acp] + Glycine cleavage system H <=> [Glycine cleavage system H]-N6-octanoyl-L-lysine + Acyl-carrier protein (R12428, EC 2.3.1.181). Catalysed by lipoyl(octanoyl) transferase: lipB.
(4) [Glycine cleavage system H]-N6-octanoyl-L-lysine <=> Dihydrolipoylprotein. [Glycine cleavage system H]-N6-octanoyl-L-lysine + [Fe-S] cluster scaffold protein carrying a [4Fe-4S]2+ cluster + 2 S-Adenosyl-L-methionine + 2 Reduced [2Fe-2S] ferredoxin + 8 H+ <=> Dihydrolipoylprotein + [Fe-S] cluster scaffold protein + 2 Hydrogen sulfide + 4 Fe2+ + 2 L-Methionine + 2 5'-Deoxyadenosine + 2 Oxidized [2Fe-2S] ferredoxin (R12424, EC 2.8.1.8). Catalysed by lipoyl synthase: lipA.

## Reaction sequence 29 (genes listed for only part of it)
(1) Lycopene <=> 1-Hydroxy-1,2-dihydrolycopene. Reaction R07519.
(2) 1-Hydroxy-1,2-dihydrolycopene <=> 3,4-Dehydrorhodopin. 1-Hydroxy-1,2-dihydrolycopene + Acceptor <=> 3,4-Dehydrorhodopin + Reduced acceptor (R07520, EC 1.3.99.27). Catalysed by 1-hydroxycarotenoid 3,4-desaturase: crtI (QUH67_09815).
(3) 3,4-Dehydrorhodopin <=> Anhydrorhodovibrin. 3,4-Dehydrorhodopin + S-Adenosyl-L-methionine <=> Anhydrorhodovibrin + S-Adenosyl-L-homocysteine (R07521, EC 2.1.1.210). Catalysed by demethylspheroidene O-methyltransferase: QUH67_09825.
(4) Anhydrorhodovibrin <=> Rhodovibrin. Reaction R07522.
(5) Rhodovibrin <=> Hydroxyspirilloxanthin (R07523, EC 1.3.99.27). Catalysed by 1-hydroxycarotenoid 3,4-desaturase: crtI.
(6) Hydroxyspirilloxanthin <=> Spirilloxanthin. Hydroxyspirilloxanthin + S-Adenosyl-L-methionine <=> Spirilloxanthin + S-Adenosyl-L-homocysteine (R07524, EC 2.1.1.210). Catalysed by demethylspheroidene O-methyltransferase: QUH67_09825.

## Reaction sequence 30
(1) 3-Phospho-D-glycerate <=> 3-Phosphonooxypyruvate. 3-Phospho-D-glycerate + NAD+ <=> 3-Phosphonooxypyruvate + NADH + H+ (R01513, EC 1.1.1.95). Catalysed by D-3-phosphoglycerate dehydrogenase / 2-oxoglutarate reductase: serA (QUH67_08155), QUH67_12755, QUH67_17790, QUH67_20560, QUH67_26210, QUH67_28015, QUH67_28825, QUH67_29400, serA (QUH67_29520).
(2) 3-Phosphonooxypyruvate <=> O-Phospho-L-serine. O-Phospho-L-serine + 2-Oxoglutarate <=> 3-Phosphonooxypyruvate + L-Glutamate (R04173, EC 2.6.1.52). Catalysed by phosphoserine aminotransferase: QUH67_29530.
(3) O-Phospho-L-serine <=> L-Serine. O-Phospho-L-serine + H2O <=> L-Serine + Orthophosphate (R00582, EC 3.1.3.3). Catalysed by phosphoserine phosphatase: serB (QUH67_27865).

## Reaction sequence 31 (genes listed for only part of it)
(1) Chorismate <=> Anthranilate. Reaction R00985 or R00986.
(2) Anthranilate <=> N-(5-Phospho-D-ribosyl)anthranilate. N-(5-Phospho-D-ribosyl)anthranilate + Diphosphate <=> Anthranilate + 5-Phospho-alpha-D-ribose 1-diphosphate (R01073, EC 2.4.2.18). Catalysed by anthranilate phosphoribosyltransferase: trpD (QUH67_16865).
(3) N-(5-Phospho-D-ribosyl)anthranilate <=> 1-(2-Carboxyphenylamino)-1-deoxy-D-ribulose 5-phosphate. Reaction R03509.
(4) 1-(2-Carboxyphenylamino)-1-deoxy-D-ribulose 5-phosphate <=> Indoleglycerol phosphate. 1-(2-Carboxyphenylamino)-1-deoxy-D-ribulose 5-phosphate <=> Indoleglycerol phosphate + CO2 + H2O (R03508, EC 4.1.1.48). Catalysed by indole-3-glycerol phosphate synthase: trpC (QUH67_16860).
(5) Indoleglycerol phosphate <=> L-Tryptophan. L-Serine + Indoleglycerol phosphate <=> L-Tryptophan + D-Glyceraldehyde 3-phosphate + H2O (R02722, EC 4.2.1.20). Catalysed by tryptophan synthase alpha chain: trpA (QUH67_00455); tryptophan synthase beta chain: trpB (QUH67_00460).

## Reaction sequence 32
(1) L-Glutamate <=> L-Glutamyl 5-phosphate. ATP + L-Glutamate <=> ADP + L-Glutamyl 5-phosphate (R00239, EC 2.7.2.11). Catalysed by glutamate 5-kinase: proB (QUH67_02085).
(2) L-Glutamyl 5-phosphate <=> L-Glutamate 5-semialdehyde. L-Glutamate 5-semialdehyde + Orthophosphate + NADP+ <=> L-Glutamyl 5-phosphate + NADPH + H+ (R03313, EC 1.2.1.41). Catalysed by glutamate-5-semialdehyde dehydrogenase: QUH67_02080.
(3) L-Glutamate 5-semialdehyde <=> (S)-1-Pyrroline-5-carboxylate. L-Glutamate 5-semialdehyde <=> (S)-1-Pyrroline-5-carboxylate + H2O (R03314). Non-enzymatic.
(4) (S)-1-Pyrroline-5-carboxylate <=> L-Proline. L-Proline + NADP+ <=> (S)-1-Pyrroline-5-carboxylate + NADPH + H+ (R01251, EC 1.5.1.2). Catalysed by pyrroline-5-carboxylate reductase: proC (QUH67_29875).

## Reaction sequence 33
(1) Propanoyl-CoA <=> (S)-Methylmalonyl-CoA. ATP + Propanoyl-CoA + HCO3- <=> ADP + Orthophosphate + (S)-Methylmalonyl-CoA (R01859, EC 6.4.1.3). Catalysed by propionyl-CoA carboxylase alpha subunit: QUH67_14575; propionyl-CoA carboxylase beta subunit: QUH67_14250.
(2) (S)-Methylmalonyl-CoA <=> (R)-Methylmalonyl-CoA. (R)-Methylmalonyl-CoA <=> (S)-Methylmalonyl-CoA (R02765, EC 5.1.99.1). Catalysed by methylmalonyl-CoA/ethylmalonyl-CoA epimerase: mce (QUH67_16460).
(3) (R)-Methylmalonyl-CoA <=> Succinyl-CoA (R00833, EC 5.4.99.2). Catalysed by methylmalonyl-CoA mutase: scpA (QUH67_12220), QUH67_12230.

This pathway is Metabolic pathways - Bradyrhizobium roseum.
KEGG pathway bros01100
